MetaCyc:L-valine biosynthesis in an organism or community that the file does not name
Subsystem of Model Exported from COBRA Toolbox (emilpaulitz/PCM), a genome-scale metabolic model of an organism or community that the file does not name. It holds 9 reactions and 4 genes.

- 2 Pyruvate + H+, proton + 1.04438 prot_G00758 => 2-Acetolactate + CO2, carbon dioxide in the chloroplast. pyruvate:pyruvate acetaldehydetransferase (decarboxylating); (EC 2.2.1.6), encoded by ATBay_0_3G44550.
- NADPH + H+, proton + 2-Acetolactate + 10.5407 prot_G00845 => NADP+ + (R)-2,3-dihydroxy-3-methylbutanoate in the chloroplast. 2,3-Dihydroxy-3-methylbutanoate:NADP+ oxidoreductase (isomerizing) (EC 1.1.1.86), encoded by ATBay_0_3G54170.
- NADP+ + (R)-2,3-dihydroxy-3-methylbutanoate + 3.27932 prot_G00845 => NADPH + H+, proton + 2-Acetolactate in the chloroplast. 2,3-Dihydroxy-3-methylbutanoate:NADP+ oxidoreductase (isomerizing) (reversible) (EC 1.1.1.86), encoded by ATBay_0_3G54170.
- NADPH + H+, proton + 2-Acetolactate + 10.5407 prot_G00845 => NADP+ + (R)-2,3-dihydroxy-3-methylbutanoate in the chloroplast. (R)-2,3-dihydroxy-3-methylbutanoate:NADP+ oxidoreductase (isomerizing) (reversible) (EC 1.1.1.86), encoded by ATBay_0_3G54170.
- NADP+ + (R)-2,3-dihydroxy-3-methylbutanoate + 3.27932 prot_G00845 => NADPH + H+, proton + 2-Acetolactate in the chloroplast. (R)-2,3-dihydroxy-3-methylbutanoate:NADP+ oxidoreductase (isomerizing) (EC 1.1.1.86), encoded by ATBay_0_3G54170.
- (R)-2,3-dihydroxy-3-methylbutanoate + 0.599089 prot_G00786 => H2O, water + 3-Methyl-2-oxobutanoate in the chloroplast. (R)-2,3-Dihydroxy-3-methylbutanoate hydro-lyase (EC 4.2.1.9), encoded by ATBay_0_3G33210.
- H2O, water + 3-Methyl-2-oxobutanoate + 0.599089 prot_G00786 => (R)-2,3-dihydroxy-3-methylbutanoate in the chloroplast. (R)-2,3-Dihydroxy-3-methylbutanoate hydro-lyase (reversible) (EC 4.2.1.9), encoded by ATBay_0_3G33210.
- Glutamate + 3-Methyl-2-oxobutanoate + 0.0598707 prot_G00873 => alpha-Ketoglutarate, 2-Oxoglutarate + L-Valine in the chloroplast. L-Valine:2-oxoglutarate aminotransferase (reversible) (EC 2.6.1.42), encoded by ATBay_0_3G45600.
- alpha-Ketoglutarate, 2-Oxoglutarate + L-Valine + 0.0846951 prot_G00873 => Glutamate + 3-Methyl-2-oxobutanoate in the chloroplast. L-Valine:2-oxoglutarate aminotransferase (EC 2.6.1.42), encoded by ATBay_0_3G45600.